Pyrimidine metabolism in Peptoniphilus duerdenii ATCC BAA 1640
Subsystem of EMBL GEMs Peptoniphilus duerdenii ATCC BAA 1640, a genome-scale metabolic model of Peptoniphilus duerdenii ATCC BAA 1640. It holds 5 reactions and 4 genes.
The model file names no subsystems; reactions are grouped by the subsystem or pathway that their identifiers have in BiGG, VMH, KEGG or MetaCyc, so a group may be only a fragment of its pathway.

reaction | equation | compartment | EC | gene rule | PMID
DCMP deaminase | DCMP + H+ + H2O <-> DUMP + Ammonium | cytosol | 3.5.4.12 | WP_008901210.1 | -
Nucleoside-triphosphatase (UTP) | H2O + UTP -> H+ + Phosphate + UDP | cytosol | 3.6.1.5 | WP_008902376.1 | -
Pyrimidine-nucleoside phosphorylase (cytosine) | Cytosine + Alpha-D-Ribose 1-phosphate -> Cytidine + Phosphate | cytosol | 2.4.2.2 | WP_008902297.1 | -
ITP:cytidine 5'-phosphotransferase | Cytidine + ITP -> CMP + H+ + IDP | cytosol | 2.7.1.48 | WP_008902515.1 | -
Uridine kinase (ITP:Uridine) | ITP + Uridine -> H+ + IDP + UMP | cytosol | 2.7.1.48 | WP_008902515.1 | -

Genes: WP_008901210.1, WP_008902515.1, WP_008902376.1, WP_008902297.1